Fatty acid biosynthesis - Pseudomonas putida GB-1
KEGG pathway ppg00061
Organism: Pseudomonas putida GB-1 (Prokaryotes > Bacteria > other Gammaproteobacteria > Pseudomonas)
The steps and any description are KEGG's general ones. This genome's genes are matched to them by orthology.
Class: Metabolism > Lipid metabolism

## Fatty acid biosynthesis, elongation (module M00083, complete in this genome)
1. Acetyl-[acyl-carrier protein] + Malonyl-[acyl-carrier protein] => Acetoacetyl-[acp]. Acetyl-[acyl-carrier protein] + Malonyl-[acyl-carrier protein] <=> Acetoacetyl-[acp] + CO2 + Acyl-carrier protein (R04355, EC 2.3.1.179, 2.3.1.41). Catalysed by 3-oxoacyl-[acyl-carrier-protein] synthase I: PputGB1_3746; 3-oxoacyl-[acyl-carrier-protein] synthase II: PputGB1_1492.
2. Acetoacetyl-[acp] <=> (3R)-3-Hydroxybutanoyl-[acyl-carrier protein]. (3R)-3-Hydroxybutanoyl-[acyl-carrier protein] + NADP+ <=> Acetoacetyl-[acp] + NADPH + H+ (R04533, EC 1.1.1.100). Catalysed by 3-oxoacyl-[acyl-carrier protein] reductase: PputGB1_1794, PputGB1_0626, PputGB1_1490, PputGB1_2024, PputGB1_2211, PputGB1_1428.
3. (3R)-3-Hydroxybutanoyl-[acyl-carrier protein] <=> But-2-enoyl-[acyl-carrier protein]. (3R)-3-Hydroxybutanoyl-[acyl-carrier protein] <=> But-2-enoyl-[acyl-carrier protein] + H2O (R04428, EC 4.2.1.59). Catalysed by 3-hydroxyacyl-[acyl-carrier protein] dehydratase / trans-2-decenoyl-[acyl-carrier protein] isomerase: PputGB1_3745; 3-hydroxyacyl-[acyl-carrier-protein] dehydratase: PputGB1_1157.
4. But-2-enoyl-[acyl-carrier protein] <=> Butyryl-[acp]. Butyryl-[acp] + NAD+ <=> But-2-enoyl-[acyl-carrier protein] + NADH + H+ (R04429, EC 1.3.1.9). Catalysed by enoyl-[acyl-carrier protein] reductase / trans-2-enoyl-CoA reductase (NAD+): PputGB1_4621.
5. Butyryl-[acp] + Malonyl-[acyl-carrier protein] => 3-Oxohexanoyl-[acp]. Butyryl-[acp] + Malonyl-[acyl-carrier protein] <=> 3-Oxohexanoyl-[acp] + CO2 + Acyl-carrier protein (R04952, EC 2.3.1.179, 2.3.1.41). Catalysed by 3-oxoacyl-[acyl-carrier-protein] synthase I: PputGB1_3746; 3-oxoacyl-[acyl-carrier-protein] synthase II: PputGB1_1492.
6. 3-Oxohexanoyl-[acp] <=> (3R)-3-Hydroxyhexanoyl-[acyl-carrier protein]. (3R)-3-Hydroxyhexanoyl-[acyl-carrier protein] + NADP+ <=> 3-Oxohexanoyl-[acp] + NADPH + H+ (R04953, EC 1.1.1.100). Catalysed by 3-oxoacyl-[acyl-carrier protein] reductase: PputGB1_1794, PputGB1_0626, PputGB1_1490, PputGB1_2024, PputGB1_2211, PputGB1_1428.
7. (3R)-3-Hydroxyhexanoyl-[acyl-carrier protein] <=> trans-Hex-2-enoyl-[acp]. (3R)-3-Hydroxyhexanoyl-[acyl-carrier protein] <=> trans-Hex-2-enoyl-[acp] + H2O (R04954, EC 4.2.1.59). Catalysed by 3-hydroxyacyl-[acyl-carrier protein] dehydratase / trans-2-decenoyl-[acyl-carrier protein] isomerase: PputGB1_3745; 3-hydroxyacyl-[acyl-carrier-protein] dehydratase: PputGB1_1157.
8. trans-Hex-2-enoyl-[acp] <=> Hexanoyl-[acp]. Hexanoyl-[acp] + NAD+ <=> trans-Hex-2-enoyl-[acp] + NADH + H+ (R04955, EC 1.3.1.9). Catalysed by enoyl-[acyl-carrier protein] reductase / trans-2-enoyl-CoA reductase (NAD+): PputGB1_4621.
9. Hexanoyl-[acp] + Malonyl-[acyl-carrier protein] => 3-Oxooctanoyl-[acp]. Hexanoyl-[acp] + Malonyl-[acyl-carrier protein] <=> 3-Oxooctanoyl-[acp] + CO2 + Acyl-carrier protein (R04957, EC 2.3.1.179, 2.3.1.41). Catalysed by 3-oxoacyl-[acyl-carrier-protein] synthase I: PputGB1_3746; 3-oxoacyl-[acyl-carrier-protein] synthase II: PputGB1_1492.
10. 3-Oxooctanoyl-[acp] <=> (3R)-3-Hydroxyoctanoyl-[acyl-carrier protein]. (3R)-3-Hydroxyoctanoyl-[acyl-carrier protein] + NADP+ <=> 3-Oxooctanoyl-[acp] + NADPH + H+ (R04536, EC 1.1.1.100). Catalysed by 3-oxoacyl-[acyl-carrier protein] reductase: PputGB1_1794, PputGB1_0626, PputGB1_1490, PputGB1_2024, PputGB1_2211, PputGB1_1428.
11. (3R)-3-Hydroxyoctanoyl-[acyl-carrier protein] <=> trans-Oct-2-enoyl-[acp]. (3R)-3-Hydroxyoctanoyl-[acyl-carrier protein] <=> trans-Oct-2-enoyl-[acp] + H2O (R04537, EC 4.2.1.59). Catalysed by 3-hydroxyacyl-[acyl-carrier protein] dehydratase / trans-2-decenoyl-[acyl-carrier protein] isomerase: PputGB1_3745; 3-hydroxyacyl-[acyl-carrier-protein] dehydratase: PputGB1_1157.
12. trans-Oct-2-enoyl-[acp] <=> Octanoyl-[acp]. Octanoyl-[acp] + NAD+ <=> trans-Oct-2-enoyl-[acp] + NADH + H+ (R04958, EC 1.3.1.9). Catalysed by enoyl-[acyl-carrier protein] reductase / trans-2-enoyl-CoA reductase (NAD+): PputGB1_4621.
13. Octanoyl-[acp] + Malonyl-[acyl-carrier protein] => 3-Oxodecanoyl-[acp]. Octanoyl-[acp] + Malonyl-[acyl-carrier protein] <=> 3-Oxodecanoyl-[acp] + CO2 + Acyl-carrier protein (R04960, EC 2.3.1.179, 2.3.1.41). Catalysed by 3-oxoacyl-[acyl-carrier-protein] synthase I: PputGB1_3746; 3-oxoacyl-[acyl-carrier-protein] synthase II: PputGB1_1492.
14. 3-Oxodecanoyl-[acp] <=> (3R)-3-Hydroxydecanoyl-[acyl-carrier protein]. (3R)-3-Hydroxydecanoyl-[acyl-carrier protein] + NADP+ <=> 3-Oxodecanoyl-[acp] + NADPH (R04534, EC 1.1.1.100). Catalysed by 3-oxoacyl-[acyl-carrier protein] reductase: PputGB1_1794, PputGB1_0626, PputGB1_1490, PputGB1_2024, PputGB1_2211, PputGB1_1428.
15. (3R)-3-Hydroxydecanoyl-[acyl-carrier protein] <=> trans-Dec-2-enoyl-[acp]. (3R)-3-Hydroxydecanoyl-[acyl-carrier protein] <=> trans-Dec-2-enoyl-[acp] + H2O (R04535, EC 4.2.1.59). Catalysed by 3-hydroxyacyl-[acyl-carrier protein] dehydratase / trans-2-decenoyl-[acyl-carrier protein] isomerase: PputGB1_3745; 3-hydroxyacyl-[acyl-carrier-protein] dehydratase: PputGB1_1157.
16. trans-Dec-2-enoyl-[acp] <=> Decanoyl-[acp]. Decanoyl-[acp] + NAD+ <=> trans-Dec-2-enoyl-[acp] + NADH + H+ (R04961, EC 1.3.1.9). Catalysed by enoyl-[acyl-carrier protein] reductase / trans-2-enoyl-CoA reductase (NAD+): PputGB1_4621.
17. Decanoyl-[acp] + Malonyl-[acyl-carrier protein] => 3-Oxododecanoyl-[acp]. Decanoyl-[acp] + Malonyl-[acyl-carrier protein] <=> 3-Oxododecanoyl-[acp] + CO2 + Acyl-carrier protein (R04963, EC 2.3.1.179, 2.3.1.41). Catalysed by 3-oxoacyl-[acyl-carrier-protein] synthase I: PputGB1_3746; 3-oxoacyl-[acyl-carrier-protein] synthase II: PputGB1_1492.
18. 3-Oxododecanoyl-[acp] <=> (3R)-3-Hydroxydodecanoyl-[acyl-carrier protein]. (3R)-3-Hydroxydodecanoyl-[acyl-carrier protein] + NADP+ <=> 3-Oxododecanoyl-[acp] + NADPH + H+ (R04964, EC 1.1.1.100). Catalysed by 3-oxoacyl-[acyl-carrier protein] reductase: PputGB1_1794, PputGB1_0626, PputGB1_1490, PputGB1_2024, PputGB1_2211, PputGB1_1428.
19. (3R)-3-Hydroxydodecanoyl-[acyl-carrier protein] <=> trans-Dodec-2-enoyl-[acp]. (3R)-3-Hydroxydodecanoyl-[acyl-carrier protein] <=> trans-Dodec-2-enoyl-[acp] + H2O (R04965, EC 4.2.1.59). Catalysed by 3-hydroxyacyl-[acyl-carrier protein] dehydratase / trans-2-decenoyl-[acyl-carrier protein] isomerase: PputGB1_3745; 3-hydroxyacyl-[acyl-carrier-protein] dehydratase: PputGB1_1157.
20. trans-Dodec-2-enoyl-[acp] <=> Dodecanoyl-[acyl-carrier protein]. Dodecanoyl-[acyl-carrier protein] + NAD+ <=> trans-Dodec-2-enoyl-[acp] + NADH + H+ (R04724, EC 1.3.1.9). Catalysed by enoyl-[acyl-carrier protein] reductase / trans-2-enoyl-CoA reductase (NAD+): PputGB1_4621.
21. Dodecanoyl-[acyl-carrier protein] + Malonyl-[acyl-carrier protein] => 3-Oxotetradecanoyl-[acp]. Dodecanoyl-[acyl-carrier protein] + Malonyl-[acyl-carrier protein] <=> 3-Oxotetradecanoyl-[acp] + CO2 + Acyl-carrier protein (R04726, EC 2.3.1.179, 2.3.1.41). Catalysed by 3-oxoacyl-[acyl-carrier-protein] synthase I: PputGB1_3746; 3-oxoacyl-[acyl-carrier-protein] synthase II: PputGB1_1492.
22. 3-Oxotetradecanoyl-[acp] <=> (3R)-3-Hydroxytetradecanoyl-[acyl-carrier protein]. (3R)-3-Hydroxytetradecanoyl-[acyl-carrier protein] + NADP+ <=> 3-Oxotetradecanoyl-[acp] + NADPH + H+ (R04566, EC 1.1.1.100). Catalysed by 3-oxoacyl-[acyl-carrier protein] reductase: PputGB1_1794, PputGB1_0626, PputGB1_1490, PputGB1_2024, PputGB1_2211, PputGB1_1428.
23. (3R)-3-Hydroxytetradecanoyl-[acyl-carrier protein] <=> trans-Tetradec-2-enoyl-[acp]. (3R)-3-Hydroxytetradecanoyl-[acyl-carrier protein] <=> trans-Tetradec-2-enoyl-[acp] + H2O (R04568, EC 4.2.1.59). Catalysed by 3-hydroxyacyl-[acyl-carrier protein] dehydratase / trans-2-decenoyl-[acyl-carrier protein] isomerase: PputGB1_3745; 3-hydroxyacyl-[acyl-carrier-protein] dehydratase: PputGB1_1157.
24. trans-Tetradec-2-enoyl-[acp] <=> Tetradecanoyl-[acp]. Tetradecanoyl-[acp] + NAD+ <=> trans-Tetradec-2-enoyl-[acp] + NADH + H+ (R04966, EC 1.3.1.9). Catalysed by enoyl-[acyl-carrier protein] reductase / trans-2-enoyl-CoA reductase (NAD+): PputGB1_4621.
25. Tetradecanoyl-[acp] + Malonyl-[acyl-carrier protein] => 3-Oxohexadecanoyl-[acp]. Tetradecanoyl-[acp] + Malonyl-[acyl-carrier protein] <=> 3-Oxohexadecanoyl-[acp] + CO2 + Acyl-carrier protein (R04968, EC 2.3.1.179, 2.3.1.41). Catalysed by 3-oxoacyl-[acyl-carrier-protein] synthase I: PputGB1_3746; 3-oxoacyl-[acyl-carrier-protein] synthase II: PputGB1_1492.
26. 3-Oxohexadecanoyl-[acp] <=> (3R)-3-Hydroxypalmitoyl-[acyl-carrier protein]. (3R)-3-Hydroxypalmitoyl-[acyl-carrier protein] + NADP+ <=> 3-Oxohexadecanoyl-[acp] + NADPH + H+ (R04543, EC 1.1.1.100). Catalysed by 3-oxoacyl-[acyl-carrier protein] reductase: PputGB1_1794, PputGB1_0626, PputGB1_1490, PputGB1_2024, PputGB1_2211, PputGB1_1428.
27. (3R)-3-Hydroxypalmitoyl-[acyl-carrier protein] <=> trans-Hexadec-2-enoyl-[acp]. (3R)-3-Hydroxypalmitoyl-[acyl-carrier protein] <=> trans-Hexadec-2-enoyl-[acp] + H2O (R04544, EC 4.2.1.59). Catalysed by 3-hydroxyacyl-[acyl-carrier protein] dehydratase / trans-2-decenoyl-[acyl-carrier protein] isomerase: PputGB1_3745; 3-hydroxyacyl-[acyl-carrier-protein] dehydratase: PputGB1_1157.
28. trans-Hexadec-2-enoyl-[acp] <=> Hexadecanoyl-[acp]. Hexadecanoyl-[acp] + NAD+ <=> trans-Hexadec-2-enoyl-[acp] + NADH + H+ (R04969, EC 1.3.1.9). Catalysed by enoyl-[acyl-carrier protein] reductase / trans-2-enoyl-CoA reductase (NAD+): PputGB1_4621.

## Fatty acid biosynthesis, initiation (module M00082, complete in this genome)
1. Acetyl-CoA <=> Malonyl-CoA. ATP + Acetyl-CoA + HCO3- <=> ADP + Orthophosphate + Malonyl-CoA (R00742, EC 6.4.1.2). Catalysed by acetyl-CoA carboxylase, biotin carboxylase subunit: PputGB1_0603; acetyl-CoA carboxylase carboxyl transferase subunit alpha: PputGB1_1162; acetyl-CoA carboxylase carboxyl transferase subunit beta: PputGB1_1530; acetyl-CoA carboxylase biotin carboxyl carrier protein: PputGB1_0604.
2. Malonyl-CoA => Malonyl-[acyl-carrier protein]. Malonyl-CoA + Acyl-carrier protein <=> CoA + Malonyl-[acyl-carrier protein] (R01626, EC 2.3.1.39). Catalysed by [acyl-carrier-protein] S-malonyltransferase: PputGB1_1489.
3. From the substrate of step 1: Acetyl-CoA => Acetyl-[acyl-carrier protein]. Reaction R01624. No gene is listed for this step.
4. Acetyl-[acyl-carrier protein] + Malonyl-[acyl-carrier protein] => Acetoacetyl-[acp]. Reaction R04355 (PputGB1_3746, PputGB1_1492), as in step 1 of module M00083.
Alternative to steps 3-4: Acetyl-CoA + Malonyl-[acyl-carrier protein] => Acetoacetyl-[acp]. Acetyl-CoA + Malonyl-[acyl-carrier protein] <=> Acetoacetyl-[acp] + CoA + CO2 (R10707, EC 2.3.1.180). Catalysed by 3-oxoacyl-[acyl-carrier-protein] synthase III: PputGB1_3940.

## Further reactions
Hexadecanoic acid => Palmitoyl-CoA. ATP + Hexadecanoic acid + CoA <=> AMP + Palmitoyl-CoA + Diphosphate (R01280, EC 6.2.1.3). Catalysed by long-chain-fatty-acid---CoA ligase: PputGB1_4057, PputGB1_4056.
Acyl-[acyl-carrier protein] + Malonyl-[acyl-carrier protein] => 3-Oxoacyl-[acyl-carrier protein]. Acyl-[acyl-carrier protein] + Malonyl-[acyl-carrier protein] <=> 3-Oxoacyl-[acyl-carrier protein] + CO2 + Acyl-carrier protein (R02768, EC 2.3.1.179, 2.3.1.41). Catalysed by 3-oxoacyl-[acyl-carrier-protein] synthase I: PputGB1_3746; 3-oxoacyl-[acyl-carrier-protein] synthase II: PputGB1_1492.
3-Oxoacyl-[acyl-carrier protein] <=> (3R)-3-Hydroxyacyl-[acyl-carrier protein]. (3R)-3-Hydroxyacyl-[acyl-carrier protein] + NADP+ <=> 3-Oxoacyl-[acyl-carrier protein] + NADPH + H+ (R02767, EC 1.1.1.100). Catalysed by 3-oxoacyl-[acyl-carrier protein] reductase: PputGB1_1794, PputGB1_0626, PputGB1_1490, PputGB1_2024, PputGB1_2211, PputGB1_1428.
(3R)-3-Hydroxyacyl-[acyl-carrier protein] <=> trans-2,3-Dehydroacyl-[acyl-carrier protein]. (3R)-3-Hydroxyacyl-[acyl-carrier protein] <=> trans-2,3-Dehydroacyl-[acyl-carrier protein] + H2O (R10208, EC 4.2.1.59). Catalysed by 3-hydroxyacyl-[acyl-carrier protein] dehydratase / trans-2-decenoyl-[acyl-carrier protein] isomerase: PputGB1_3745; 3-hydroxyacyl-[acyl-carrier-protein] dehydratase: PputGB1_1157.
trans-2,3-Dehydroacyl-[acyl-carrier protein] <=> Acyl-[acyl-carrier protein]. Acyl-[acyl-carrier protein] + NAD+ <=> trans-2,3-Dehydroacyl-[acyl-carrier protein] + NADH + H+ (R01403, EC 1.3.1.9). Catalysed by enoyl-[acyl-carrier protein] reductase / trans-2-enoyl-CoA reductase (NAD+): PputGB1_4621.
Hexadecanoyl-[acp] + Malonyl-[acyl-carrier protein] => 3-Oxostearoyl-[acp]. Hexadecanoyl-[acp] + Malonyl-[acyl-carrier protein] <=> 3-Oxostearoyl-[acp] + Acyl-carrier protein + CO2 (R07762, EC 2.3.1.179, 2.3.1.41). Catalysed by 3-oxoacyl-[acyl-carrier-protein] synthase I: PputGB1_3746; 3-oxoacyl-[acyl-carrier-protein] synthase II: PputGB1_1492.
3-Oxostearoyl-[acp] <=> (3R)-3-Hydroxyoctadecanoyl-[acyl-carrier protein]. 3-Oxostearoyl-[acp] + NADPH + H+ <=> (3R)-3-Hydroxyoctadecanoyl-[acyl-carrier protein] + NADP+ (R07763, EC 1.1.1.100). Catalysed by 3-oxoacyl-[acyl-carrier protein] reductase: PputGB1_1794, PputGB1_0626, PputGB1_1490, PputGB1_2024, PputGB1_2211, PputGB1_1428.
(3R)-3-Hydroxyoctadecanoyl-[acyl-carrier protein] <=> (2E)-Octadecenoyl-[acp]. (3R)-3-Hydroxyoctadecanoyl-[acyl-carrier protein] <=> (2E)-Octadecenoyl-[acp] + H2O (R07764, EC 2.3.1.-, 4.2.1.-). Catalysed by 3-hydroxyacyl-[acyl-carrier-protein] dehydratase: PputGB1_1157.
trans-Dec-2-enoyl-[acp] <=> cis-Dec-3-enoyl-[acp] (R07639, EC 5.3.3.14). Catalysed by 3-hydroxyacyl-[acyl-carrier protein] dehydratase / trans-2-decenoyl-[acyl-carrier protein] isomerase: PputGB1_3745.
Long-chain fatty acid => Long-chain acyl-CoA. ATP + Long-chain fatty acid + CoA <=> AMP + Diphosphate + Long-chain acyl-CoA (R00390, EC 6.2.1.3). Catalysed by long-chain-fatty-acid---CoA ligase: PputGB1_4057, PputGB1_4056.

## Other genes on the map
PputGB1_1491: acyl carrier protein [K02078]

## Modules complete in this genome
beta-Oxidation, acyl-CoA synthesis (M00086)
Fatty acid biosynthesis, initiation (M00082)
Fatty acid biosynthesis, elongation (M00083)
